AGORA2 Streptococcus pneumoniae GA44511: Tryptophan metabolism
Organism: Streptococcus pneumoniae GA44511
8 reactions and 11 genes.

- chorismate + L-glutamine → anthranilate + L-glutamate + H+ + Pyruvate in the cytosol. anthranilate synthase (EC 4.1.3.27), encoded by 760827.3.1793_2.peg or 760827.3.1794_1.peg. MetaNetX MNXR32743.
- anthranilate + 5-Phospho-alpha-D-ribose 1-diphosphate → Diphosphate + N-(5-Phospho-D-ribosyl)anthranilate in the cytosol. anthranilate phosphoribosyltransferase (EC 2.4.2.18), encoded by 760827.3.1792_5.peg. MetaNetX MNXR68365.
- N-(5-Phospho-D-ribosyl)anthranilate ⇌ 1-(2-Carboxyphenylamino)-1-deoxy-D-ribulose 5-phosphate in the cytosol. phosphoribosylanthranilate isomerase (EC 5.3.1.24), encoded by 760827.3.1790_6.peg. MetaNetX MNXR4422.
- 1-(2-Carboxyphenylamino)-1-deoxy-D-ribulose 5-phosphate + H+ → C-(3-Indolyl)-glycerol 3-phosphate + CO2 + H2O in the cytosol. indole-3-glycerol-phosphate synthase (EC 4.1.1.48), encoded by 760827.3.1791_9.peg. MetaNetX MNXR3091.
- C-(3-Indolyl)-glycerol 3-phosphate + L-serine → Glyceraldehyde 3-phosphate + H2O + L-tryptophan in the cytosol. tryptophan synthase (indoleglycerol phosphate) (EC 4.2.1.20), encoded by 760827.3.1788_10.peg or 760827.3.1789_11.peg. MetaNetX MNXR7565.
- C-(3-Indolyl)-glycerol 3-phosphate ⇌ Glyceraldehyde 3-phosphate + Indole in the cytosol. (1S,2R)-1-C-(indol-3-yl)glycerol 3-phosphate (EC 4.2.1.20), encoded by SPAR86_RS12050 and SPAR86_RS12055. MetaNetX MNXR9546.
- Indole + L-serine → H2O + L-tryptophan in the cytosol. tryptophan synthase (indole) (EC 4.2.1.122, 4.2.1.20), encoded by SPAR86_RS12055 and SPAR86_RS12050.
- chorismate + Ammonium → anthranilate + H2O + H+ + Pyruvate in the cytosol. anthranilate synthase 2 (EC 4.1.3.27), encoded by SPAR86_RS12080 and SPAR86_RS12075. MetaNetX MNXR81688.